One subsystem of Gut microbiome atlas model msp_0031, a genome-scale metabolic model of Bacteroides stercoris (metagenomic species pangenome msp_0031): 11 reactions.
The model file names no subsystems; reactions are grouped by the subsystem or pathway that their identifiers have in BiGG, VMH, KEGG or MetaCyc, so a group may be only a fragment of its pathway.

1. 4-Hydroxy-2-oxoglutarate glyoxylate-lyase, EC 4.1.3.16, 4.1.1.3, 4.1.2.14
   4-Hydroxy-2-oxoglutarate => Pyruvate + Glyoxalate  (cytosol)

2. Glycolate:NAD+ oxidoreductase, EC 1.1.1.26, 1.1.1.29
   NADH + Glyoxalate + H+ => NAD + Glycolate  (cytosol)

3. (S)-2-Hydroxy-acid:oxygen 2-oxidoreductase, EC 1.1.3.15
   O2 + Glycolate => H2O2 + Glyoxalate  (cytosol)

4. 10-Formyltetrahydrofolate amidohydrolase, EC 3.5.1.10
   H2O + 10-Formyltetrahydrofolate => Formate + H+ + Tetrahydrofolate  (cytosol)

5. Formate:NAD+ oxidoreductase, EC 1.2.1.2
   NAD + Formate => NADH + CO2  (cytosol)

6. glycine synthase, EC 2.1.2.10
   NAD + Glycine + Tetrahydrofolate <=> NADH + CO2 + NH3 + 5-10-Methylenetetrahydrofolate  (cytosol)

7. 2-Phosphoglycolate phosphohydrolase, EC 3.1.3.18
   H2O + 2-Phosphoglycolate => Phosphate + H+ + Glycolate  (cytosol)

8. Glycol:NAD+ oxidoreductase, EC 1.1.1.77
   NAD + 1,2-Ethanediol <=> NADH + H+ + Glycolaldehyde  (cytosol)

9. glycolaldehyde:NAD+ oxidoreductase, EC 1.2.1.21
   H2O + NAD + Glycolaldehyde => NADH + 2 H+ + Glycolate  (cytosol)

10. (R)-3-Hydroxybutanoyl-CoA:NADP+ oxidoreductase, EC 1.1.1.36
   NADPH + H+ + Acetoacetyl-CoA => NADP + (R)-3-Hydroxybutanoyl-CoA  (cytosol)

11. L-Glutamate:ferredoxin oxidoreductase (transaminating), EC 1.4.7.1
   2-Oxoglutarate + L-Glutamine + 2 H+ + 2 Reducedferredoxin => 2 L-Glutamate + 2 Oxidizedferredoxin  (cytosol)

Subsystem: Glyoxylate and dicarboxylate metabolism